Beta-Alanine Metabolism in an organism or community that the file does not name
Subsystem of iAP1008 (ZenglerLab/AspergillusGEM), a genome-scale metabolic model of an organism or community that the file does not name. It holds 5 reactions and 5 genes.

1. beta-Alanine dipeptidase, EC 3.4.13.20, 3.4.13.5
   H2O + Anserine => Beta-Alanine + N pai Methyl L histidine  (_c)

2. pantoate---beta-alanine ligase, EC 6.3.2.1
   Beta-Alanine + ATP + (R)-Pantoate => AMP + 2 H+ + (R)-Pantothenate + Diphosphate  (_c)
   Genes: APT_9564

3. dihydropyrimidine dehydrogenase (NADP+)
   NADP+ + 5,6-dihydrouracil <=> H+ + NADPH + Uracil  (_c)

4. dihydropyrimidinase, EC 3.5.2.2
   H2O + 5,6-dihydrouracil <=> N-Carbamoyl-beta-alanine  (_c)
   Genes: APT_8329 or APT_8760

5. beta-ureidopropionase, EC 3.5.1.6
   H+ + H2O + N-Carbamoyl-beta-alanine => Beta-Alanine + CO2 + Ammonium  (_c)
   Genes: APT_1777 or APT_2541 or APT_1777

Genes: APT_1777, APT_2541, APT_8329, APT_8760, APT_9564